GEM-MIT1002_Prokka_SEED_model (C-CoMP-STC/GEM-mit1002): Peptidoglycan biosynthesis
Organism: Alteromonas macleodii
7 reactions and 5 genes.
The model file names no subsystems; reactions are grouped by the subsystem or pathway that their identifiers have in BiGG, VMH, KEGG or MetaCyc, so a group may be only a fragment of its pathway.

1. UDP-N-acetylmuramoyl-L-alanyl-D-glutamyl-L-lysine:alanyl-D-alanine, EC 6.3.2.10
   ATP + Ala-Ala + UDP-N-acetylmuramoyl-L-alanyl-gamma-D-glutamyl-L-lysine → ADP + Phosphate + H+ + UDPMurAc(oyl-L-Ala-D-gamma-Glu-L-Lys-D-Ala-D-Ala)  (cytosol_0)
   Genes: MIT1002_03029

2. UDPMurAcoyl L Ala D gamma Glu L Lys D Ala D Ala undecaprenyl phosphate phospho N acetylmuramoyl pentapeptide transferase, EC 2.7.8.13
   Undecaprenylphosphate + UDPMurAc(oyl-L-Ala-D-gamma-Glu-L-Lys-D-Ala-D-Ala) ⇌ UMP + MurAc(oyl-L-Ala-D-gamma-Glu-L-Lys-D-Ala-D-Ala)-diphospho- undecaprenol  (cytosol_0)
   Genes: MIT1002_03028

3. UDP N acetylmuramoyl L alanyl gamma D glutamyl meso 2 6 diaminopimeloyl D alanyl D alanine undecaprenyl phosphate phospho N acetylmuramoyl pentapeptide transferase, EC 2.7.8.13
   Undecaprenylphosphate + UDP-N-acetylmuramoyl-L-alanyl-D-glutamyl-6-carboxy-L-lysyl-D-alanyl- D-alanine ⇌ UMP + Undecaprenyl-diphospho-N-acetylmuramoyl-L-alanyl-D-glutamyl-meso-2-6-diaminopimeloyl-D-alanyl-D-alanine  (cytosol_0)
   Genes: MIT1002_03028

4. UDP N acetyl D glucosamine undecaprenyl diphospho N acetylmuramoyl L alanyl gamma D glutamyl meso 2 6 diaminopimeloyl D alanyl D alanine 4 beta N acetylglucosaminlytransferase, EC 2.4.1.227
   UDP-N-acetylglucosamine + Undecaprenyl-diphospho-N-acetylmuramoyl-L-alanyl-D-glutamyl-meso-2-6-diaminopimeloyl-D-alanyl-D-alanine ⇌ UDP + Undecaprenyl-diphospho-N-acetylmuramoyl--N-acetylglucosamine-L-ala-D-glu-meso-2-6-diaminopimeloyl-D-ala-D-ala  (cytosol_0)
   Genes: MIT1002_03025

5. UDP N acetyl D glucosamine N acetyl alpha D muramyloyl L Ala gamma D Glu L Lys D Ala D Ala diphosphoundecaprenol 4 beta N acetylglucosaminlytransferase, EC 2.4.1.227
   UDP-N-acetylglucosamine + MurAc(oyl-L-Ala-D-gamma-Glu-L-Lys-D-Ala-D-Ala)-diphospho- undecaprenol ⇌ UDP + Undecaprenyl-diphospho-N-acetylmuramoyl-(N-acetylglucosamine)-L-alanyl-gamma-D-glutamyl-L-lysyl-D-alanyl-D-alanine  (cytosol_0)
   Genes: MIT1002_03025

6. UDP N acetylmuramoyl L alanyl D glutamyl L lysine alanyl D alanine ligase ADP forming, EC 6.3.2.10
   ATP + Ala-Ala + UDP-N-acetylmuramoyl-L-alanyl-D-glutamyl-L-lysine → ADP + Phosphate + H+ + UDP-N-acetylmuramoyl-L-alanyl-D-glutamyl-L-lysyl-D-alanyl-D-alanine  (cytosol_0)
   Genes: MIT1002_03029

7. Undecaprenyl-diphosphate phosphohydrolase, EC 3.6.1.27
   H2O + Bactoprenyl diphosphate → Phosphate + 2 H+ + Undecaprenylphosphate  (cytosol_0)
   Genes: MIT1002_02440 or MIT1002_00743